gimme_output (diCenzo-GC/Tn-Core): Arginine and proline metabolism
Organism: an organism or community that the file does not name
20 reactions and 24 genes.
The model file names no subsystems; reactions are grouped by the subsystem or pathway that their identifiers have in BiGG, VMH, KEGG or MetaCyc, so a group may be only a fragment of its pathway.

reaction | equation | compartment | EC | gene rule | PMID
rxn00405_c0: L-Arginine carboxy-lyase | H+ + L-Arginine -> CO2 + Agmatine | cytosol | 4.1.1.19 | sma0682 or smc02983 | -
rxn00858_c0: Agmatine amidinohydrolase | H2O + Agmatine -> Putrescine + Urea | cytosol | 3.5.3.11 | smc01967 or smc01802 | - Closed in the default model.
rxn01637_c0: N2-Acetyl-L-ornithine:2-oxoglutarate aminotransferase | 2-Oxoglutarate + N-Acetylornithine <-> L-Glutamate + 2-Acetamido-5-oxopentanoate | cytosol | 2.6.1.11 | smc02138 or smc02413 | -
rxn00179_c0: ATP:L-glutamate 5-phosphotransferase | H+ + ATP + L-Glutamate -> ADP + L-Glutamyl 5-phosphate | cytosol | 2.7.2.11 | smc03252 or smc03776 | - Closed in the default model.
rxn02373_c0: L-Glutamate-5-semialdehyde:NADP+ 5-oxidoreductase (phosphorylationg) | NADPH + L-Glutamyl 5-phosphate -> NADP + Phosphate + L-Glutamate5-semialdehyde | cytosol | 1.2.1.41 | smc03777 | -
rxn00183_c0: L-Glutamate 5-semialdehyde:NAD+ oxidoreductase | H2O + NAD + L-Glutamate5-semialdehyde -> 2 H+ + NADH + L-Glutamate | cytosol | 1.2.1.88, 1.5.1.12 | smc02181 | -
rxn00192_c0: Acetyl-CoA:L-glutamate N-acetyltransferase | Acetyl-CoA + L-Glutamate -> H+ + CoA + N-Acetyl-L-glutamate | cytosol | 2.3.1.1 | smc02450 | -
rxn01636_c0: N2-Acetyl-L-ornithine:L-glutamate N-acetyltransferase | L-Glutamate + N-Acetylornithine <-> Ornithine + N-Acetyl-L-glutamate | cytosol | 2.3.1.35 | smc02450 | -
rxn00470_c0: L-Ornithine carboxy-lyase | H+ + Ornithine -> CO2 + Putrescine | cytosol | 4.1.1.17 | sma0680 or sma0682 or smc02983 | -
rxn00471_c0: L-Ornithine ammonia-lyase(cyclizing) | Ornithine -> H+ + L-Proline + NH3 | cytosol | 4.3.1.12 | smb21494 | - Closed in the default model.
rxn00929_c0: L-Proline:NAD+ 5-oxidoreductase | NAD + L-Proline -> H+ + NADH + 1-Pyrroline-5-carboxylate | cytosol | 1.5.1.2 | smb20003 or smc02677 | - Closed in the default model.
rxn09188_c0: Proline dehydrogenase | L-Proline + FAD <-> 1-Pyrroline-5-carboxylate + FADH2 | cytosol | 1.5.99.8 | smc02181 | -
rxn00931_c0: L-Proline:NADP+ 5-oxidoreductase | NADP + L-Proline -> H+ + NADPH + 1-Pyrroline-5-carboxylate | cytosol | 1.5.1.2 | smb20003 or smc02677 | - Closed in the default model.
rxn01019_c0: Carbamoyl-phosphate:L-ornithine carbamoyltransferase | Carbamoylphosphate + Ornithine -> 2 H+ + Phosphate + Citrulline | cytosol | 2.1.3.3 | sma0695 or smc02137 | -
rxn01917_c0: ATP:N-acetyl-L-glutamate 5-phosphotransferase | H+ + ATP + N-Acetyl-L-glutamate <-> ADP + n-acetylglutamyl-phosphate | cytosol | 2.7.2.8 | smc01726 | -
rxn02465_c0: N-Acetyl-L-glutamate-5-semialdehyde:NADP+ 5-oxidoreductase | NADPH + n-acetylglutamyl-phosphate -> NADP + Phosphate + 2-Acetamido-5-oxopentanoate | cytosol | 1.2.1.38 | smc01801 | -
rxn02374_c0: L-glutamate 5-semialdehyde dehydratase (spontaneous) | L-Glutamate5-semialdehyde -> H+ + H2O + 1-Pyrroline-5-carboxylate | cytosol | - | none (spontaneous) | -
rxn00395_c0: L-Arginine iminohydrolase | L-Arginine + H2O -> NH3 + Citrulline | cytosol | 3.5.3.6 | sma0693 or sma1670 | - Closed in the default model.
rxn00394_c0: L-Arginine amidinohydrolase | L-Arginine + H2O -> Ornithine + Urea | cytosol | 3.5.3.1 | smc03091 or sma1711 | - Closed in the default model.
rxn00469_c0: N2-Acetyl-L-ornithine amidohydrolase | H2O + N-Acetylornithine -> Acetate + Ornithine | cytosol | 3.5.1.14, 3.5.1.16 | sma1836 | - Closed in the default model.

Genes: sma0682, smc02983, smb20003, smc02677, smc02138, smc02413, smc02181, sma0680, sma0693, sma1670, smc03777, smb21494, smc03252, smc03776, smc02450, smc03091, sma1711, smc01801, sma0695, smc02137, sma1836, smc01726, smc01967, smc01802